One subsystem of Path2Models BMID000000140655, a genome-scale metabolic model of Synechococcus sp. (strain CC9311): 12 reactions and 8 genes.
The model assigns no subsystems; reactions are grouped by the KEGG pathway of their KEGG reaction, so a group may be only a fragment of its pathway. Arrows are two-way because the pipeline did not curate directions.

1. pyridoxine 5'-phosphate synthase, EC 2.6.99.2
   H(+) + 2 H2O + pyridoxine 5'-phosphate(2-) + phosphate <-> 3-ammonio-2-oxopropyl phosphate(1-) + 1-deoxy-D-xylulose 5-phosphate(2-)  (intracellular)
   Genes: sync_1151 or MetaCyc_GIVP_1151_MONOMER

2. R07406, EC 1.1.1.262
   2 H(+) + (2S)-2-amino-3-oxo-4-(phosphonatooxy)butanoate <-> 3-ammonio-2-oxopropyl phosphate(1-) + CO(2)  (intracellular)

3. ATP:pyridoxal 5'-phosphotransferase, EC 2.7.1.35
   H(+) + pyridoxamine 5'-phosphate(1-) + ADP <-> ATP + pyridoxaminium(1+)  (intracellular)

4. ATP:pyridoxine 5'-phosphotransferase, EC 2.7.1.-, 2.7.1.35
   H(+) + pyridoxine 5'-phosphate(2-) + ADP <-> ATP + pyridoxine  (intracellular)

5. Pyridoxine 5-phosphate:oxygen oxidoreductase, EC 1.4.3.5
   dioxygen + pyridoxine 5'-phosphate(2-) <-> pyridoxal 5'-phosphate + hydrogen peroxide  (intracellular)
   Genes: MetaCyc_GIVP_1824_MONOMER

6. ATP:pyridoxal 5'-phosphotransferase, EC 2.7.1.35
   H(+) + pyridoxal 5'-phosphate + ADP <-> ATP + pyridoxal  (intracellular)

7. Pyridoxamine-5'-phosphate:oxygen oxidoreductase (deaminating), EC 1.4.3.5
   H2O + pyridoxamine 5'-phosphate(1-) + dioxygen <-> NH4(+) + pyridoxal 5'-phosphate + hydrogen peroxide  (intracellular)
   Genes: MetaCyc_GIVP_1824_MONOMER

8. O-Phospho-4-hydroxy-L-threonine phospho-lyase (adding water), EC 4.2.3.1
   H2O + 4-(phosphonooxy)-L-threonine <-> 4-hydroxy-L-threonine + phosphate  (intracellular)
   Genes: sync_2943

9. NAD-dependent threonine 4-phosphate dehydrogenase, EC 1.1.1.262
   2 H(+) + NADH(2-) + (2S)-2-amino-3-oxo-4-(phosphonatooxy)butanoate <-> 4-(phosphonooxy)-L-threonine + NAD(+)  (intracellular)
   Genes: sync_0034 or MetaCyc_GIVP_34_MONOMER

10. 4-phospho-D-erythronate:NAD+ 2-oxidoreductase, EC 1.1.1.290
   H(+) + NADH(2-) + (R)-3-hydroxy-2-oxo-4-(phosphonatoooxy)butanoate <-> 4-O-phosphonato-D-erythronate(3-) + NAD(+)  (intracellular)
   Genes: MetaCyc_GIVP_2256_MONOMER

11. D-erythrose 4-phosphate:NAD+ oxidoreductase, EC 1.2.1.72
   H2O + D-erythrose 4-phosphate(2-) + NAD(+) <-> 2 H(+) + NADH(2-) + 4-O-phosphonato-D-erythronate(3-)  (intracellular)
   Genes: MetaCyc_GIVP_29_MONOMER

12. O-Phospho-4-hydroxy-L-threonine:2-oxoglutarate aminotransferase, EC 2.6.1.52
   2-oxoglutarate + 4-(phosphonooxy)-L-threonine <-> (R)-3-hydroxy-2-oxo-4-(phosphonatoooxy)butanoate + L-glutamate  (intracellular)

Genes: sync_2943, sync_0034, MetaCyc_GIVP_34_MONOMER, sync_1151, MetaCyc_GIVP_1151_MONOMER, MetaCyc_GIVP_2256_MONOMER, MetaCyc_GIVP_29_MONOMER, MetaCyc_GIVP_1824_MONOMER

Subsystem: Vitamin B6 metabolism